Cardiolipin Biosynthesis CL(18:0/18:1(11Z)/18:1(11Z)/18:0) (SMP0078310, PW079326)

Organism: Bos taurus
Category: Metabolite Pathway / Metabolic
Propagated by homology from SMP0028112

Description:
Cardiolipin (CL) is an important component of the inner mitochondrial membrane where it constitutes about 20% of the total lipid composition. It is essential for the optimal function of numerous enzymes that are involved in mitochondrial energy metabolism. (Wikipedia) Cardiolipin biosynthesis occurs mainly in the mitochondria, but there also exists an alternative synthesis route for CDP-diacylglycerol that takes place in the endoplasmic reticulum. This second route may supplement this pathway. All membrane-localized enzymes are coloured dark green in the image. First, dihydroxyacetone phosphate (or glycerone phosphate) from glycolysis is used by the cytosolic enzyme glycerol-3-phosphate dehydrogenase [NAD(+)] to synthesize sn-glycerol 3-phosphate. Second, the mitochondrial outer membrane enzyme glycerol-3-phosphate acyltransferase esterifies an acyl-group to the sn-1 position of sn-glycerol 3-phosphate to form 1-acyl-sn-glycerol 3-phosphate (lysophosphatidic acid or LPA). Third, the enzyme 1-acyl-sn-glycerol-3-phosphate acyltransferase converts LPA into phosphatidic acid (PA or 1,2-diacyl-sn-glycerol 3-phosphate) by esterifying an acyl-group to the sn-2 position of the glycerol backbone. PA is then transferred to the inner mitochondrial membrane to continue cardiolipin synthesis. Fourth, magnesium-dependent phosphatidate cytidylyltransferase catalyzes the conversion of PA into CDP-diacylglycerol. Fifth, CDP-diacylglycerol--glycerol-3-phosphate 3-phosphatidyltransferase synthesizes phosphatidylglycerophosphate (PGP). Sixth, phosphatidylglycerophosphatase and protein-tyrosine phosphatase dephosphorylates PGP to form phosphatidylglycerol (PG). Last, cardiolipin synthase catalyzes the synthesis of cardiolipin by transferring a phosphatidyl group from a second CDP-diacylglycerol to PG. It requires a divalent metal cation cofactor.

Proteins:
Glycerol-3-phosphate dehydrogenase [NAD(+)], cytoplasmic (GPD1, Q5EA88); Phosphatidate cytidylyltransferase 2 (CDS2, A0JNC1); Dihydroxyacetone phosphate acyltransferase (GNPAT, A4IF87); CDP-diacylglycerol--glycerol-3-phosphate 3-phosphatidyltransferase, mitochondrial (PGS1, Q2KJ28); CRLS1 protein (CRLS1, A5PJS7); Protein tyrosine phosphatase, mitochondrial 1 (PTPMT1, Q2NKZ7); 1-acyl-sn-glycerol-3-phosphate acyltransferase delta (AGPAT4, Q5E9R2)

Metabolites:
CDP-DG(18:0/18:1(11Z)); CDP-DG(18:1(11Z)/18:0); CL(18:0/18:1(11Z)/18:1(11Z)/18:0); Coenzyme A; Cytidine monophosphate; Cytidine triphosphate; Dihydroxyacetone phosphate; Glycerol 3-phosphate; Hydrogen Ion; LPA(18:0/0:0); NAD; NADH; PA(18:0/18:1(11Z)); PG(18:0/18:1(11Z)); PGP(18:0/18:1(11Z)); Phosphate; Pyrophosphate; Stearoyl-CoA; Water; cis-Vaccenoyl-CoA

Reactions:
1. NADH + Dihydroxyacetone phosphate + Hydrogen Ion => NAD + Glycerol 3-phosphate; catalysed by Glycerol-3-phosphate dehydrogenase [NAD(+)], cytoplasmic (GPD1)
2. Stearoyl-CoA + Glycerol 3-phosphate => Coenzyme A + LPA(18:0/0:0); catalysed by Dihydroxyacetone phosphate acyltransferase (GNPAT)
3. LPA(18:0/0:0) + cis-Vaccenoyl-CoA => Coenzyme A + PA(18:0/18:1(11Z)); catalysed by 1-acyl-sn-glycerol-3-phosphate acyltransferase delta (AGPAT4)
4. Transport: PA(18:0/18:1(11Z)) [Mitochondrial Outer Membrane] => PA(18:0/18:1(11Z)) [Mitochondrial Inner Membrane]
5. Cytidine triphosphate + PA(18:0/18:1(11Z)) => CDP-DG(18:0/18:1(11Z)) + Pyrophosphate; catalysed by Phosphatidate cytidylyltransferase 2 (CDS2); EC 2.7.7.41
6. CDP-DG(18:0/18:1(11Z)) + Glycerol 3-phosphate => Cytidine monophosphate + PGP(18:0/18:1(11Z)); catalysed by CDP-diacylglycerol--glycerol-3-phosphate 3-phosphatidyltransferase, mitochondrial (PGS1); EC 2.7.8.5
7. Water + PGP(18:0/18:1(11Z)) => PG(18:0/18:1(11Z)) + Phosphate; catalysed by Protein tyrosine phosphatase, mitochondrial 1 (PTPMT1)
8. PG(18:0/18:1(11Z)) + CDP-DG(18:1(11Z)/18:0) => Cytidine monophosphate + CL(18:0/18:1(11Z)/18:1(11Z)/18:0); catalysed by CRLS1 protein (CRLS1)

Linked pathways:
Glycolysis via Dihydroxyacetone phosphate

References:
PMID 22409430, PMID 16305752, PMID 19393038